CMP phosphorylation in an organism or community that the file does not name
Subsystem of B_thetaiotaomicron_VPI5482 (cumbof/muODE), a genome-scale metabolic model of an organism or community that the file does not name. It holds 15 reactions and 3 genes.

1. ATP:2'-deoxy-5-hydroxymethylcytidine-5'-diphosphate phosphotransferase (rxn00107_c0), EC 2.7.4.6
   ATP + 2'-Deoxy-5-hydroxymethylcytidine-5'-diphosphate ⇌ ADP + 2'-Deoxy-5-hydroxymethylcytidine-5'-triphosphate  (cytosol)
   Genes: NC_004663_1_4028
   KEGG R00139; MetaNetX MNXR106405

2. ATP:UDP phosphotransferase (rxn00117_c0), EC 2.7.4.6
   ATP + UDP ⇌ ADP + UTP  (cytosol)
   Genes: NC_004663_1_4028
   KEGG R00156; MetaNetX MNXR101935

3. ATP:UMP phosphotransferase (rxn00119_c0), EC 2.7.4.22, 2.7.4.14
   H+ + ATP + UMP ⇌ ADP + UDP  (cytosol)
   Genes: NC_004663_1_2116 or NC_004663_1_2301
   KEGG R00158; MetaNetX MNXR105118

4. ATP:GDP phosphotransferase (rxn00237_c0), EC 2.7.4.6
   ATP + GDP ⇌ ADP + GTP  (cytosol)
   Genes: NC_004663_1_4028
   KEGG R00330; MetaNetX MNXR96119

5. ATP:nucleoside-diphosphate phosphotransferase (rxn00238_c0), EC 2.7.4.6
   ATP + NDP ⇌ ADP + NTP  (cytosol)
   Genes: NC_004663_1_4028
   KEGG R00331; MetaNetX MNXR106478

6. ATP:CMP phosphotransferase (rxn00364_c0), EC 2.7.4.22, 2.7.4.14
   H+ + ATP + CMP → ADP + CDP  (cytosol)
   Genes: NC_004663_1_2116 or NC_004663_1_2301
   KEGG R00512; MetaNetX MNXR97047

7. ATP:CDP phosphotransferase (rxn00409_c0), EC 2.7.4.6
   ATP + CDP ⇌ ADP + CTP  (cytosol)
   Genes: NC_004663_1_4028
   KEGG R00570; MetaNetX MNXR101936

8. ATP:IDP phosphotransferase (rxn00515_c0), EC 2.7.4.6
   ATP + IDP ⇌ ADP + ITP  (cytosol)
   Genes: NC_004663_1_4028
   KEGG R00722; MetaNetX MNXR101941

9. ATP:dADP phosphotransferase (rxn00839_c0), EC 2.7.4.6
   ATP + dADP ⇌ ADP + dATP  (cytosol)
   Genes: NC_004663_1_4028
   KEGG R01137; MetaNetX MNXR101940

10. ATP:dCMP phosphotransferase (rxn01219_c0), EC 2.7.4.22, 2.7.4.14
   H+ + ATP + dCMP ⇌ ADP + dCDP  (cytosol)
   Genes: NC_004663_1_2116 or NC_004663_1_2301
   KEGG R01665; MetaNetX MNXR97053

11. ATP:dCDP phosphotransferase (rxn01673_c0), EC 2.7.4.6
   ATP + dCDP ⇌ ADP + dCTP  (cytosol)
   Genes: NC_004663_1_4028
   KEGG R02326; MetaNetX MNXR101939

12. ATP:dGDP phosphotransferase (rxn01353_c0), EC 2.7.4.6
   ATP + dGDP ⇌ ADP + dGTP  (cytosol)
   Genes: NC_004663_1_4028
   KEGG R01857; MetaNetX MNXR96118

13. ATP:dTDP phosphotransferase (rxn01512_c0), EC 2.7.4.6
   ATP + dTDP ⇌ ADP + TTP  (cytosol)
   Genes: NC_004663_1_4028
   KEGG R02093; MetaNetX MNXR101937

14. ATP:dUDP phosphotransferase (rxn01678_c0), EC 2.7.4.6
   ATP + dUDP ⇌ ADP + dUTP  (cytosol)
   Genes: NC_004663_1_4028
   KEGG R02331; MetaNetX MNXR101938

15. ATP:dIDP phosphotransferase (rxn02517_c0), EC 2.7.4.6
   ATP + dIDP ⇌ ADP + dITP  (cytosol)
   Genes: NC_004663_1_4028
   KEGG R03530; MetaNetX MNXR101934